Path2Models BMID000000140813: Folate biosynthesis
Organism: Thermotoga thermarum DSM 5069
15 reactions and 10 genes.
The model assigns no subsystems; reactions are grouped by the KEGG pathway of their KEGG reaction, so a group may be only a fragment of its pathway. Arrows are two-way because the pipeline did not curate directions.

1. 7,8-dihydropteroate:L-glutamate ligase (ADP-forming) (MNXR32670_i), EC 6.3.2.12, 6.3.2.17
   H(+) + dihydrofolate(2-) + ADP + phosphate <-> ATP + L-glutamate + 7,8-dihydropteroate  (intracellular)
   Genes: Theth_1963 or MetaCyc_GHXV_2011_MONOMER

2. 2-amino-4-hydroxy-6-hydroxymethyl-7,8-dihydropteridine-diphosphate:4-aminobenzoate 2-amino-4-hydroxydihydropteridine-6-methenyltransferase (MNXR55231_i), EC 2.5.1.15
   2-Amino-4-hydroxy-6-hydroxymethyl-7,8-dihydropteridine diphosphate + 4-aminobenzoate <-> diphosphate(3-) + 7,8-dihydropteroate  (intracellular)
   Genes: Theth_0255 or MetaCyc_GHXV_259_MONOMER

3. 2-amino-4-hydroxy-6-hydroxymethyl-7,8-dihydropteridine:4-aminobenzoate 2-amino-4-hydroxydihydropteridine-6-methenyltransferase (MNXR1587_i), EC 2.5.1.15
   H2O + 7,8-dihydropteroate <-> 4-aminobenzoate + 2-amino-6-(hydroxymethyl)-7,8-dihydropteridin-4-ol  (intracellular)
   Genes: Theth_0255

4. ATP:2-amino-4-hydroxy-6-hydroxymethyl-7,8-dihydropteridine 6'-pyrophosphotransferase (MNXR55638_i), EC 2.7.6.3
   H(+) + 2-Amino-4-hydroxy-6-hydroxymethyl-7,8-dihydropteridine diphosphate + AMP <-> ATP + 2-amino-6-(hydroxymethyl)-7,8-dihydropteridin-4-ol  (intracellular)
   Genes: Theth_1341 or MetaCyc_GHXV_1374_MONOMER

5. 2-amino-4-hydroxy-6-(D-erythro-1,2,3-trihydroxypropyl)-7,8-dihydropteridine glycolaldehyde-lyase (MNXR1567_i), EC 4.1.2.25
   7,8-dihydroneopterin <-> glycolaldehyde + 2-amino-6-(hydroxymethyl)-7,8-dihydropteridin-4-ol  (intracellular)

6. GTP 8,9-lyase (cyclic pyranopterin monophosphate-forming) (MNXR61132_i), EC 4.1.99.18
   H2O + GTP <-> diphosphate(3-) + cyclic pyranopterin monophosphate hydrate  (intracellular)
   Genes: Theth_0535 or Theth_0536

7. R04638 (MNXR1717_i), EC 3.6.1.-, 3.6.1.n4
   H2O + 7,8-dihydroneopterin 3'-triphosphate(4-) <-> H(+) + diphosphate(3-) + 7,8-dihydroneopterin 3'-phosphate(2-)  (intracellular)

8. R04621 (MNXR1716_i), EC 3.6.1.-
   phosphate + 7,8-dihydroneopterin <-> 7,8-dihydroneopterin 3'-phosphate(2-) + H2O  (intracellular)

9. Tetrahydrofolyl-[Glu](n):L-glutamate gamma-ligase (ADP-forming) (MNXR36005_i), EC 6.3.2.17
   Tetrahydrofolyl-[Glu](n) + ATP + L-glutamate <-> Tetrahydrofolyl-[Glu](n) + ADP + phosphate  (intracellular)
   Genes: Theth_1963

10. Tetrahydrofolate:L-glutamate gamma-ligase (ADP-forming) (MNXR55940_i), EC 6.3.2.17
   ATP + (6S)-5,6,7,8-tetrahydrofolate + L-glutamate <-> a tetrahydrofolate-glutamate + ADP + phosphate  (intracellular)
   Genes: Theth_1963

11. 5,6,7,8-tetrahydrofolate:NADP+ oxidoreductase (MNXR1561_i), EC 1.5.1.3
   H(+) + dihydrofolate(2-) + NADPH <-> NADP(+) + (6S)-5,6,7,8-tetrahydrofolate  (intracellular)

12. 7-aminomethyl-7-carbaguanine:NADP+ oxidoreductase (MNXR8748_i), EC 1.7.1.13
   3 H(+) + 7-cyano-7-deazaguanine + 2 NADPH <-> 7-ammoniomethyl-7-deazaguanine + 2 NADP(+)  (intracellular)

13. 2-Amino-4-hydroxy-6-(erythro-1,2,3-trihydroxypropyl) dihydropteridine triphosphate phosphohydrolase (alkaline optimum) (MNXR603_i), EC 3.1.3.1
   3 H2O + 7,8-dihydroneopterin 3'-triphosphate(4-) <-> 2 H(+) + 3 phosphate + 7,8-dihydroneopterin  (intracellular)
   Genes: Theth_1593

14. 2-amino-4-hydroxy-6-(erythro-1,2,3-trihydroxypropyl) dihydropteridine triphosphate lyase (MNXR4511_i), EC 4.2.3.12
   H(+) + triphosphate(4-) + 6-pyruvoyl-5,6,7,8-tetrahydropterin <-> H(+) + 7,8-dihydroneopterin 3'-triphosphate(4-)  (intracellular)
   Genes: Theth_0045

15. 7,8-dihydroneopterin 3'-triphosphate acetaldehyde-lyase (6-carboxy-5,6,7,8-tetrahydropterin and triphosphate-forming) (MNXR19140_i), EC 4.1.2.50
   H(+) + H2O + 7,8-dihydroneopterin 3'-triphosphate(4-) <-> 2 H(+) + 6-carboxy-5,6,7,8-tetrahydropterin + triphosphate(4-) + acetaldehyde  (intracellular)
   Genes: Theth_0045